Cardiolipin Biosynthesis CL(i-13:0/14:0/i-18:0/i-18:0) (SMP0231595)

Organism: Homo sapiens
Category: Metabolite Pathway / Metabolic

Summary
Cardiolipin (CL) is an important component of the inner mitochondrial membrane where it constitutes about 20% of the total lipid composition. It is essential for the optimal function of numerous enzymes that are involved in mitochondrial energy metabolism (Wikipedia). Cardiolipin biosynthesis occurs mainly in the mitochondria, but there also exists an alternative synthesis route for CDP-diacylglycerol that takes place in the endoplasmic reticulum. This second route may supplement this pathway. All membrane-localized enzymes are coloured dark green in the image. First, dihydroxyacetone phosphate (or glycerone phosphate) from glycolysis is used by the cytosolic enzyme glycerol-3-phosphate dehydrogenase [NAD(+)] to synthesize sn-glycerol 3-phosphate. Second, the mitochondrial outer membrane enzyme glycerol-3-phosphate acyltransferase esterifies an acyl-group to the sn-1 position of sn-glycerol 3-phosphate to form 1-acyl-sn-glycerol 3-phosphate (lysophosphatidic acid or LPA). Third, the enzyme 1-acyl-sn-glycerol-3-phosphate acyltransferase converts LPA into phosphatidic acid (PA or 1,2-diacyl-sn-glycerol 3-phosphate) by esterifying an acyl-group to the sn-2 position of the glycerol backbone. PA is then transferred to the inner mitochondrial membrane to continue cardiolipin synthesis. Fourth, magnesium-dependent phosphatidate cytidylyltransferase catalyzes the conversion of PA into CDP-diacylglycerol. Fifth, CDP-diacylglycerol--glycerol-3-phosphate 3-phosphatidyltransferase synthesizes phosphatidylglycerophosphate (PGP). Sixth, phosphatidylglycerophosphatase and protein-tyrosine phosphatase dephosphorylates PGP to form phosphatidylglycerol (PG). Last, cardiolipin synthase catalyzes the synthesis of cardiolipin by transferring a phosphatidyl group from a second CDP-diacylglycerol to PG. It requires a divalent metal cation cofactor.

Proteins
Glycerol-3-phosphate dehydrogenase [NAD(+)], cytoplasmic (GPD1, P21695); 1-Acyl-sn-glycerol-3-phosphate acyltransferase epsilon (AGPAT5, Q9NUQ2); Phosphatidate cytidylyltransferase 2 (CDS2, O95674); CDP-diacylglycerol--glycerol-3-phosphate 3-phosphatidyltransferase, mitochondrial (PGS1, Q32NB8); Phosphatidylglycerophosphatase and protein-tyrosine phosphatase 1 (PTPMT1, Q8WUK0); Cardiolipin synthase (CRLS1, Q9UJA2); Glycerol-3-phosphate acyltransferase

Genes in the diagram
GPAM

Metabolites
CDP-DG(i-18:0/i-18:0); Coenzyme A; Cytidine monophosphate; Cytidine triphosphate; Dihydroxyacetone phosphate; Glycerol 3-phosphate; Hydrogen Ion; Isotridecanoyl-CoA; LysoPA(i-13:0/0:0); NAD; NADH; PG(16:0/16:0); Phosphate; Pyrophosphate; Tetradecanoyl-CoA ; Water

Reactions among these elements
1. Dihydroxyacetone phosphate + NADH => Glycerol 3-phosphate + NAD; enzyme: Glycerol-3-phosphate dehydrogenase [NAD(+)], cytoplasmic (GPD1)
2. Isotridecanoyl-CoA + Glycerol 3-phosphate => Coenzyme A + LysoPA(i-13:0/0:0); enzyme: Glycerol-3-phosphate acyltransferase (GPAM)

References
PMID 16678169, PMID 21173190, PMID 22409430, PMID 18238778, PMID 24549054, PMID 7772607, PMID 14702039, PMID 17974005